Pathway: One carbon pool by folate - Streptomyces sp. NEAU-S7GS2
KEGG pathway stne00670
Organism: Streptomyces sp. NEAU-S7GS2 (Prokaryotes > Bacteria > Actinomycetota > Kitasatosporales)
Projected from a reference pathway through KEGG orthologs, so not all of it need apply to this organism.
Only part of this genome's gene assignments is listed here.
Class: Metabolism > Metabolism of cofactors and vitamins

Reactions
Tetrahydrofolate <=> 5,10-Methylenetetrahydrofolate. [Protein]-S8-aminomethyldihydrolipoyllysine + Tetrahydrofolate <=> Dihydrolipoylprotein + 5,10-Methylenetetrahydrofolate + Ammonia (R04125, EC 2.1.2.10). Catalysed by glycine cleavage system T protein (aminomethyltransferase): gcvT (DKG71_28840).
5,10-Methenyltetrahydrofolate => Folinic acid. Folinic acid <=> 5,10-Methenyltetrahydrofolate + H2O (R02300, EC 2.1.2.10). Catalysed by glycine cleavage system T protein (aminomethyltransferase): gcvT.
10-Formyltetrahydrofolate => Tetrahydrofolate. 10-Formyltetrahydrofolate + H2O <=> Formate + Tetrahydrofolate (R00944, EC 3.5.1.10). Catalysed by formyltetrahydrofolate deformylase: purU (DKG71_25320).
